One subsystem of Lactobacillus kefiri DSM 20587 = JCM 5818 (Tjmoutinho/Lactobacillus), a genome-scale metabolic model of Lentilactobacillus kefiri DSM 20587 = JCM 5818: 4 reactions and 2 genes.
The model file names no subsystems; reactions are grouped by the subsystem or pathway that their identifiers have in BiGG, VMH, KEGG or MetaCyc, so a group may be only a fragment of its pathway.

reaction | equation | compartment | EC | gene rule | PMID
rxn04779 | H2O + H+ + Cyromazine ⇌ NH3 + N-Cyclopropylammeline | cytosol | 3.5.4.- | 1423764_._5_._peg_._1425 | -
rxn04780 | H2O + H+ + N-Cyclopropylammeline ⇌ NH3 + N-Cyclopropylammelide | cytosol | 3.5.4.- | 1423764_._5_._peg_._1425 | -
rxn04781 | H2O + H+ + N-Cyclopropylammelide ⇌ Cyanuric acid + Cyclopropylamine | cytosol | 3.5.4.- | 1423764_._5_._peg_._1425 | -
biuret amidohydrolase | H2O + Biuret ⇌ NH3 + Allophanate | cytosol | 3.5.1.84 | 1423764_._5_._peg_._1410 | -

Subsystem: Atrazine degradation